Bacterial chemotaxis - Pandoraea pnomenusa 3kgm
KEGG pathway ppk02030
Organism: Pandoraea pnomenusa 3kgm (Prokaryotes > Bacteria > Betaproteobacteria > Pandoraea)
Projected from a reference pathway through KEGG orthologs, so not all of it need apply to this organism.
Class: Cellular Processes > Cell motility

Interactions and regulation (reference wiring, genes placed by orthology):
Key: -> activation, -| inhibition, => induced expression, =| repressed expression, --- binding, -+- dissociation, ..> indirect effect, -/- lost interaction, ... state change.
U875_23945 [cheA] -> U875_18620 [cheY]/U875_23940 [cheY]/U875_23985 [cheY]; U875_23980 [cheB] (phosphorylation)
U875_23980 [cheB] -> U875_01180 [mcp] group (U875_01180 [mcp], U875_05000 [mcp], U875_13810 [mcp], U875_18380 [mcp], U875_23440 [mcp], U875_23965 [mcp], U875_09815 [tsr], U875_10615 [tsr], U875_23960 [tsr]) (demethylation, inhibition)
U875_01180 [mcp] group -> the complex of U875_23950 [cheW] + U875_23945 [cheA]
U875_18620 [cheY]/U875_23940 [cheY]/U875_23985 [cheY] ..> the complex of U875_24115 [fliN] + fliM + fliG
the complex of U875_24115 [fliN] + fliM + fliG ..> the complex of U875_23930 [motA] + motB
U875_01170 [cheD]/U875_23975 [cheD] -> U875_01180 [mcp] group
U875_01175 [cheR]/U875_23970 [cheR] -> U875_01180 [mcp] group (methylation, inhibition)
U875_23990 [cheZ] -| U875_18620 [cheY]/U875_23940 [cheY]/U875_23985 [cheY] (dephosphorylation)
U875_24115 [fliN] -| U875_18620 [cheY]/U875_23940 [cheY]/U875_23985 [cheY] (dephosphorylation)
Dipeptide -> U875_08275 [dppA]/U875_22310 [dppA]
Serine -> U875_09815 [tsr]/U875_10615 [tsr]/U875_23960 [tsr]
U875_09815 [tsr]/U875_10615 [tsr]/U875_23960 [tsr] -> the complex of U875_23950 [cheW] + U875_23945 [cheA]

Genes:
U875_01180: chemotaxis protein [K03406]
U875_05000: chemotaxis protein [K03406]
U875_13810: chemotaxis protein [K03406]
U875_18380: chemotaxis protein [K03406]
U875_23440: chemotaxis protein [K03406]
U875_23965: membrane protein [K03406]
U875_09815: membrane protein [K05874]
U875_10615: chemotaxis protein [K05874]
U875_23960: hypothetical protein [K05874]
U875_08275: peptide ABC transporter substrate-binding protein [K12368]
U875_22310: peptide ABC transporter substrate-binding protein [K12368]
U875_23945: chemotaxis protein CheA [K03407; EC 2.7.13.3]
U875_23950: chemotaxis protein CheW [K03408]
U875_18620: chemotaxis protein CheY [K03413]
U875_23940: chemotaxis protein CheY [K03413]
U875_23985: chemotaxis protein CheY [K03413]
U875_23990: chemotaxis protein CheZ [K03414]
U875_23980: chemotaxis protein [K03412; EC 3.1.1.61, 3.5.1.44]
U875_01170: hypothetical protein [K03411; EC 3.5.1.44]
U875_23975: chemotaxis protein CheD [K03411; EC 3.5.1.44]
U875_01175: chemotaxis protein [K00575; EC 2.1.1.80]
U875_23970: chemotaxis protein CheR [K00575; EC 2.1.1.80]
fliG (U875_24150): flagellar motor switch protein G [K02410]
fliM (U875_24120): flagellar motor switch protein FliM [K02416]
U875_24115: flagellar motor switch protein FliN [K02417]
U875_23930: flagellar motor protein MotA [K02556]
motB (U875_23935): flagellar motor protein MotB [K02557]
